Organism: Homo sapiens
Category: Metabolic

Description:
A triglyceride (TG, triacylglycerol, TAG, or triacylglyceride) is an ester derived from glycerol and three fatty acids. Triglycerides are the main constituents of body fat in humans and other animals, as well as vegetable fat. They are also present in the blood to enable the bidirectional transference of adipose fat and blood glucose from the liver, and are a major component of human skin oils. (Wikipedia) De novo biosynthesis of triglycerides is also known as the phosphatidic acid pathway, and it is mainly associated with the liver and adipose tissue. All membrane-localized enzymes are coloured dark green in the image. First, dihydroxyacetone phosphate (or glycerone phosphate) from glycolysis is used by the cytosolic enzyme glycerol-3-phosphate dehydrogenase [NAD(+)] to synthesize sn-glycerol 3-phosphate. Second, the mitochondrial outer membrane enzyme glycerol-3-phosphate acyltransferase esterifies an acyl-group to the sn-1 position of sn-glycerol 3-phosphate to form 1-acyl-sn-glycerol 3-phosphate (lysophosphatidic acid or LPA). The next three steps are localized to the endoplasmic reticulum membrane. The enzyme 1-acyl-sn-glycerol-3-phosphate acyltransferase converts LPA into phosphatidic acid (1,2-diacyl-sn-glycerol 3-phosphate) by esterifying an acyl-group to the sn-2 position of the glycerol backbone. Next, magnesium-dependent phosphatidate phosphatase catalyzes the conversion of phosphatidic acid into diacylglycerol. Last, the enzyme diacylglycerol O-acyltransferase synthesizes triacylglycerol from diacylglycerol and a fatty acyl-CoA.

Reactions:
1. NADH + Dihydroxyacetone phosphate + Hydrogen Ion => NAD + Glycerol 3-phosphate; catalysed by Glycerol-3-phosphate dehydrogenase [NAD(+)], cytoplasmic (GPD1)
2. Isotetracosanoyl-CoA + Glycerol 3-phosphate => Coenzyme A + LPA(i-24:0/0:0); catalysed by Glycerol-3-phosphate acyltransferase 1, mitochondrial (GPAM)
3. LPA(i-24:0/0:0) + Decanoyl-CoA => Coenzyme A + PA(i-24:0/10:0); catalysed by 1-acyl-sn-glycerol-3-phosphate acyltransferase alpha (AGPAT1)
4. Water + PA(i-24:0/10:0) => DG(i-24:0/10:0/0:0) + Phosphate; catalysed by Phosphatidate phosphatase LPIN1 (LPIN1)
5. Anteisopentadecanoyl-CoA + DG(i-24:0/10:0/0:0) => Coenzyme A + TG(i-24:0/10:0/a-15:0); catalysed by Diacylglycerol O-acyltransferase 1 (DGAT1)

Linked pathways:
Glycolysis via Dihydroxyacetone phosphate

Proteins:
Glycerol-3-phosphate acyltransferase 1, mitochondrial (GPAM, Q9HCL2); Glycerol-3-phosphate dehydrogenase [NAD(+)], cytoplasmic (GPD1, P21695); 1-acyl-sn-glycerol-3-phosphate acyltransferase alpha (AGPAT1, Q99943); Diacylglycerol O-acyltransferase 1 (DGAT1, O75907); Phosphatidate phosphatase LPIN1 (LPIN1, Q14693)

Metabolites:
Anteisopentadecanoyl-CoA; Coenzyme A; DG(i-24:0/10:0/0:0); Decanoyl-CoA; Dihydroxyacetone phosphate; Glycerol 3-phosphate; Hydrogen Ion; Isotetracosanoyl-CoA; LPA(i-24:0/0:0); NAD; NADH; PA(i-24:0/10:0); Phosphate; TG(i-24:0/10:0/a-15:0); Water

References:
PMID 18238778, PMID 21873652, PMID 16214399, PMID 8944226, PMID 24549054, PMID 7772607, PMID 14702039, PMID 17974005

Pathway: De Novo Triacylglycerol Biosynthesis TG(i-24:0/10:0/a-15:0) (SMP0042464, PW043368)